SRR9275330.asm1 (Gibbons-Lab/2021_microbiome_course_data), a genome-scale metabolic model of an organism or community that the file does not name: subsystems with one or two reactions
The model file names no subsystems; reactions are grouped by the subsystem or pathway that their identifiers have in BiGG, VMH, KEGG or MetaCyc, so a group may be only a fragment of its pathway.

Pantothenate and CoA biosynthesis
- 2-Dehydropantoate <=> 3-Methyl-2-oxobutanoate + Formaldehyde in the cytosol. 2-dehydropantoate formaldehyde-lyase (3-methyl-2-oxobutanoate-forming) (EC 2.1.2.11, 4.1.2.12), no gene assigned.

Ubiquinone and other terpenoid-quinone biosynthesis
- 2-Oxoglutarate + H+ + Isochorismate <=> 2-Succinyl-6-hydroxy-2,4-cyclohexadiene-1-carboxylate + CO2 + Pyruvate in the cytosol. 2 succinyl 6 hydroxy 2 4 cyclohexadiene 1 carboxylate synthase (EC 2.2.1.9, 2.5.1.64, 4.1.1.71, 4.1.3.-, 4.2.99.20), no gene assigned.
- All-trans-Heptaprenyl diphosphate + Isopentenyl diphosphate => All-trans-Octaprenyl diphosphate + Diphosphate in the cytosol. R05611, no gene assigned.

Alanine, aspartate and glutamate metabolism
- 2-Oxoglutarate + Beta-Alanine <=> L-Glutamate + Malonate semialdehyde in the cytosol. 3-Aminopropanoate 2-oxoglutarate aminotransferase, encoded by k141_34_4.
- L-Aspartate + H+ => L-Alanine + CO2 in the cytosol. Aspartate 4-decarboxylase (EC 4.1.1.12), encoded by k141_31_62.

Aromatic Compounds Degradation, B Ketoadipate pathway
- 3-Oxoadipate + Succinyl-CoA => 3-Oxoadipyl-CoA + Succinate in the cytosol. 3-oxoadipate CoA-transferase (EC 2.8.3.6), no gene assigned.

Benzoate degradation
- CoA + 3-Oxoadipyl-CoA => Acetyl-CoA + Succinyl-CoA in the cytosol. 3-oxoadipyl-CoA thiolase (EC 2.3.1.16, 2.3.1.174), no gene assigned.

Urea cycle and metabolism of amino groups
- 4-Aminobutanal + H2O + NADP+ <=> 4-Aminobutanoate + 2 H+ + NADPH in the cytosol. 4-Aminobutyraldehyde:NAD+ oxidoreductase (EC 1.2.1.3), encoded by k141_62_23.

Aromatic Acid Breakdown
- 4-Hydroxyphenylacetaldehyde + H2O + NAD+ <=> 4-Hydroxyphenylacetate + 2 H+ + NADH in the cytosol. Aldehyde dehydrogenase  4 hydroxyphenylacetaldehyde  NAD (EC 1.2.1.53), encoded by k141_62_23.

Aminosugars metabolism
- N-Acetyl-D-glucosamine 6-phosphate <=> N-Acetyl-D-glucosamine 1-phosphate in the cytosol. Phosphoacetylglucosamine mutase (EC 5.4.2.3), encoded by k141_41_21.

Alternate Carbon, Butanediol Metabolism
- R Acetoin + CoA + NAD+ => Acetaldehyde + Acetyl-CoA + H+ + NADH in the cytosol. Acetoin dehydrogenase, encoded by k141_58_141.

Pyruvate Met
- Acetyl phosphate + H2O => Acetate + H+ + Phosphate in the cytosol. Acylphosphatase (2) (EC 3.6.1.7), encoded by k141_6_211.

aminophosphonate metabolism
- 2-Aminoethylphosphonate + Pyruvate => Phosphonoacetaldehyde + L-Alanine + H+ in the cytosol. 2 aminoethylphosphonate pyruvate transaminase (EC 2.6.1.37), no gene assigned.

Coenzymes and prosthetic groups
- 5-amino-1-(5-phospho-D-ribosyl)imidazole + H2O => 4-Amino-5-hydroxymethyl-2-methylpyrimidine + Glycolaldehyde + 0.5 O2 + Phosphate in the cytosol. 4 amino 5 hydroxymethyl 2 methylpyrimidine synthetase, encoded by k141_25_17.

Amino acid metabolism: Cysteine and Methionine metabolism
- O Acetyl L homoserine + Hydrogen sulfide => Acetate + L-Homocysteine + H+ in the cytosol. O-aceytlhomoserine thiol lyase, encoded by k141_58_33.

IMP Biosynthesis
- 5-amino-1-(5-phospho-D-ribosyl)imidazole + CO2 <=> 5-amino-1-(5-phospho-D-ribosyl)imidazole-4-carboxylate + H+ in the cytosol. Phosphoribosylaminoimidazole carboxylase (EC 4.1.1.21), encoded by k141_62_17 or k141_62_18 or (k141_62_17 and k141_62_18).

Stickland Reaction
- (S)-3-Methyl-2-oxopentanoate + L-Glutamate <=> 2-Oxoglutarate + L-Isoleucine in the cytosol. Branched-chain-amino-acid transaminase, encoded by k141_58_123.
- 2-Oxoglutarate + D-Alanine <=> D-Glutamate + Pyruvate in the cytosol. D-alanine transaminase (EC 2.6.1.21), encoded by k141_6_72.

Glycerolipid metabolism
- D-Glyceraldehyde + H+ + NADPH <=> Glycerol + NADP+ in the cytosol. Alcohol dehydrogenase  glycerol  NADP (EC 1.1.1.2, 1.1.1.21, 1.1.1.372, 1.1.1.72), encoded by k141_36_59 or k141_39_26 or k141_40_3 or k141_62_35 or k141_6_213.
- D-Glyceraldehyde + H2O + NAD+ => (R)-Glycerate + 2 H+ + NADH in the cytosol. D-Glyceraldehyde dehydrogenase (EC 1.2.1.3), encoded by k141_62_23.

Lysine degradation
- H2O + (S)-Methylmalonate semialdehyde + NAD+ <=> 2 H+ + Methylmalonate + NADH in the cytosol. ALDH_1, no gene assigned.
- Glutaryl-CoA mitochondria <=> Crotonoyl-CoA + CO2 + H+ in the cytosol. GCDH, no gene assigned.

Other Amino Acid Metabolism
- Acetamide + H2O => Acetate + Ammonium in the cytosol. Amidase (EC 3.5.1.4), encoded by k141_30_152 or k141_58_148.
- Choline + NAD+ => Betaine aldehyde + H+ + NADH in the cytosol. Choline dehydrogenase (EC 1.1.1.1), encoded by k141_36_59 or k141_39_26.

Ubiquinone Biosynthesis
- 2-Demethylmenaquinone 8 + S-Adenosyl-L-methionine + H+ => S-Adenosyl-L-homocysteine + Menaquinol 8 in the cytosol. S-adenosylmethione:2-demthylmenaquinone methyltransferase (menaquinone 8), no gene assigned.

Phenylalanine, tyrosine and tryptophan biosynthesis
- Chorismate + Ammonium => Anthranilate + H2O + H+ + Pyruvate in the cytosol. Anthranilate synthase 2 (EC 4.1.3.27), encoded by k141_12_15 or k141_60_34 or (k141_12_15 and k141_60_34).

beta-Alanine metabolism
- Beta-Alanine + Pyruvate <=> L-Alanine + Malonate semialdehyde in the cytosol. B alanine pyruvate aminotransferase (EC 2.6.1.18), encoded by k141_34_4.

Cofactor and Prosthetic Group Biosynthesis, Pantothenate and CoA Biosynthesis
- ATP + H+ + Pantetheine 4'-phosphate => Dephospho-CoA + Diphosphate in the cytosol. ATP:pantetheine-4'-phosphate adenylyltransferase (EC 2.7.7.3), encoded by k141_30_34.

Alternate Carbon and Nitrogen source, Dipeptide Metabolism
- Beta Alaninamide + H2O => Beta-Alanine + Ammonium in the cytosol. Beta Alaninamide amidohydrolase, encoded by k141_58_148.

Cell Envelope Biosynthesis, Cellulose Metabolism
- Cellobiose + H2O => 2 D-Glucose in the periplasm. Beta glucosidase  periplasmic, encoded by k141_31_47.

Carbon metabolism
- Carbon monoxide + 2 Oxidized ferredoxin + H2O <=> CO2 + 2 Reduced ferredoxin + 2 H+ in the cytosol. MNXR26399, no gene assigned.

Alternate Carbon and Nitrogen source, Ectoine Metabolism
- L-2,4-Diaminobutanoate + 2-Oxoglutarate + H+ <=> L-Aspartate 4-semialdehyde + L-Glutamate in the cytosol. DABA aminotransferase, encoded by k141_34_4.

One carbon pool by folate
- 7,8-Dihydrofolate + H+ + NADH => NAD+ + 5,6,7,8-Tetrahydrofolate in the cytosol. Dihydrofolate reductase (NAD+) (EC 1.5.1.3), encoded by k141_39_17.
- S Aminomethyldihydrolipoylprotein CH6NS2X + 5,6,7,8-Tetrahydrofolate => Dihydrolipolprotein H2S2X + 5,10-Methylenetetrahydrofolate + Ammonium in the cytosol. Glycine cleavage complex (EC 2.1.2.10), no gene assigned.

Pyrimidine catabolism
- 5,6-dihydrouracil + H2O => N-Carbamoyl-beta-alanine + H+ in the cytosol. Dihydropyrimidinase (5,6-dihydrouracil) (EC 3.5.2.2), no gene assigned.
- 5,6-dihydrouracil + NADP+ <=> H+ + NADPH + Uracil in the cytosol. Dihydrouracil dehydrogenase (NADP) (EC 1.3.1.2), encoded by k141_3_37 or (k141_24_4 and k141_3_37).

Alternate Carbon, Ascorbate and Aldarate Metabolism
- 2,5-diketo-D-gluconate + H+ + NADPH => 2-Dehydro-D-gluconate + NADP+ in the cytosol. 2 5 diketo D gluconate reductase, encoded by k141_6_213.

Methionine Salvage
- 2,3-diketo-5-methylthio-1-phosphopentane + H2O => 1,2-Dihydroxy-5-(methylthio)pent-1-en-3-one + Phosphate in the cytosol. Enolase-phosphatase E1 (EC 3.1.3.77), no gene assigned.

Membrane bioenergetics
- FMN C17H19N4O9P + H+ + NADPH => Flavin mononucleotide reduced C17H21N4O9P + NADP+ in the cytosol. FMN reductase  NADPH dependent, no gene assigned.

Cholesterol metabolism
- Farnesyl diphosphate + Isopentenyl diphosphate => Geranylgeranyl diphosphate + Diphosphate in the cytosol. Farnesyltranstransferase (EC 2.5.1.29), encoded by k141_25_31 or k141_6_77.
- Acetoacetyl-CoA + Acetyl-CoA + H2O => CoA + H+ + Hydroxymethylglutaryl CoA in the cytosol. Hydroxymethylglutaryl CoA synthase (EC 2.3.3.10), no gene assigned.

Energy Production and Conversion
- Glyceraldehyde 3-phosphate + NAD+ + Phosphate => 3-Phospho-D-glyceroyl phosphate + NADH + H+ in the cytosol. Glyceraldehyde-3-phosphate dehydrogenase, encoded by k141_6_140.

Glucan Metabolism
- Beta-1,3/1,4-glucan (Barley, n=4, Glc beta1->3,4 Glc) + 3 H2O => 4 D-Glucose in the cytosol. Glucan hydrolysis by beta-1,4- and beta-1,3 glucosidase, encoded by k141_31_36 or k141_31_47.
- Beta-1,3/1,4-glucan (Barley, n=6, Glc beta1->3,4 Glc) + 5 H2O => 6 D-Glucose in the cytosol. Glucan hydrolysis by beta-1,4- and beta-1,3 glucosidase, encoded by k141_31_36 or k141_31_47.

Calvin cycle/Pentose phosphate pathway
- (R)-S-Lactoylglutathione <=> Reduced glutathione + Methylglyoxal in the cytosol. Glyoxalase I; Ni-dependent (EC 4.4.1.5), no gene assigned.
- D-Fructose 6-phosphate + Phosphate => Acetyl phosphate + D-Erythrose 4-phosphate + H2O in the cytosol. Phosphoketolase (fructose-6-phosphate utilizing), encoded by k141_58_5.

Glutathione metabolism
- 2 Reduced glutathione + Hydrogen peroxide => Oxidized glutathione + 2 H2O in the cytosol. Glutathione peridoxase (EC 1.11.1.9), encoded by k141_34_12.

Hydrogen production
- H+ + NADPH <=> Hydrogen + NADP+ in the cytosol. Bidirectional [NiFe] Hydrogenase (EC 1.12.1.3, 1.12.1.5), no gene assigned.

Phenylacetyl-CoA pathway
- (3S)-3-Hydroxyadipyl-CoA => Hydrogen + 3-Oxoadipyl-CoA in the cytosol. 3-hydroxyadipyl-CoA dehydrogenase, encoded by k141_25_70.

Sulfite metabolism
- Mercaptopyruvate + Sulfite => Pyruvate + Thiosulfate in the cytosol. 3-Mercaptopyruvate:Cyanide Sulfurtransferase, no gene assigned.

Aromatic Compounds Degradation, Toluene Pathway
- 4-Hydroxy-2-oxohexanoic acid => Propanal + Pyruvate in the cytosol. 4-hydroxy-2-oxopentanoate aldolase(p-xylene) (EC 4.1.2.n4, 4.1.3.39, 4.1.3.43), no gene assigned.

Citrate cycle (TCA cycle)
- Isocitrate + NAD+ <=> 2-Oxoglutarate + CO2 + NADH in the cytosol. Isocitrate dehydrogenase (NAD) (EC 1.1.1.286, 1.1.1.41), encoded by k141_17_21.

Fatty acid elongation
- Acetyl-CoA + 20 H+ + 7 Malonyl CoA + 14 NADPH => 7 CO2 + 8 CoA + 6 H2O + Hexadecanoate (n-C16:0) + 14 NADP+ in the cytosol. B-ketoacyl synthetase (palmitate, n-C16:0) (EC 2.3.1.41, 2.3.1.85), encoded by k141_24_41.

L-alpha-aminoadipic acid (L-AAA) biosynthesis
- 2-Oxoglutarate + L-Lysine <=> L 2 Aminoadipate 6 semialdehyde + L-Glutamate in the cytosol. R00457, no gene assigned.

Laminarine Metabolism
- H2O + Laminaribiose => 2 D-Glucose in the cytosol. Laminaribiase, encoded by k141_31_36 or k141_31_47.

Mannan Metabolism
- H2O + Mannotriose (beta-1,4) => D-Mannose + Mannobiose (beta-1,4) in the cytosol. Mannase, no gene assigned.
- H2O + Mannobiose (beta-1,4) => 2 D-Mannose in the cytosol. Mannase, no gene assigned.

Alternate Carbon
- D-Mannose <=> D-Glucose in the cytosol. Manose epimerase, encoded by k141_6_168.

Terpenoid backbone biosynthesis
- 2-C-methyl-D-erythritol 2,4-cyclodiphosphate + Reduced ferredoxin + H+ <=> Oxidized ferredoxin + 1-hydroxy-2-methyl-2-(E)-butenyl 4-diphosphate + H2O in the cytosol. MECDPDH4E, encoded by k141_25_34.
- 2-C-methyl-D-erythritol 2,4-cyclodiphosphate + NADPH => 1-hydroxy-2-methyl-2-(E)-butenyl 4-diphosphate + H2O + NADP+ in the cytosol. 2C-methyl-D-erythritol 2,4 cyclodiphosphate dehydratase, encoded by k141_25_34.

Inositol phosphate metabolism
- D-Glucose 6-phosphate <=> 1D-myo-Inositol 3-phosphate in the cytosol. 1D-myo-inositol-3-phosphate lyase (isomerizing) (EC 5.5.1.4), no gene assigned.
- H2O + 1D-myo-Inositol 3-phosphate => Myo-Inositol + Phosphate in the cytosol. 1D-myo-Inositol 3-phosphate phosphohydrolase (EC 3.1.3.25), encoded by k141_31_7.

Inositol Metabolism
- CoA + Malonate semialdehyde + NAD+ => Acetyl-CoA + CO2 + NADH in the cytosol. Methylmalonate-semialdehyde dehydrogenase (malonic semialdehyde) (EC 1.2.1.18, 1.2.1.27), no gene assigned.

Propanoate metabolism
- CoA + (S)-Methylmalonate semialdehyde + NAD+ => CO2 + NADH + Propanoyl-CoA in the cytosol. (S)-Methylmalonate semialdehyde:NAD+ oxidoreductase (CoA-propanoylating) (EC 1.2.1.27), no gene assigned.
- ATP + Bicarbonate + Propanoyl-CoA => ADP + H+ + (S)-Methylmalonyl-CoA + Phosphate in the cytosol. Propionyl-CoA carboxylase (EC 6.4.1.3), encoded by k141_36_7 or (k141_36_6 and k141_36_7).

Mannitol Metabolism
- D-Mannitol + NAD+ => D-Fructose + H+ + NADH in the cytosol. Mannitol dehydrogenase (fructose) (EC 1.1.1.11, 1.1.1.67), encoded by k141_36_51.
- D-Mannitol + NAD+ <=> H+ + D-Mannose + NADH in the cytosol. Mannitol dehydrogenase (EC 1.1.1.255), encoded by k141_36_51.

Channel-type facilitator
- Nitrite [cytosol] <=> Nitrite [extracellular space]. Nitrite transport, extracellular, no gene assigned.
- Zinc [extracellular space] => Zinc [cytosol]. Cation Diffusion Facilitator (Cdf) Tcdb:2.A.4.2.3, encoded by k141_6_57.

Other
- H+ + Ammonia <=> Ammonium in the cytosol. Ammomnium proton dissociation, spontaneous (no gene).

NO3 transport
- Nitrate [extracellular space] <=> Nitrate [cytosol]. Nitrate transport, extracellular, no gene assigned.

Biomass and maintenance functions
- ATP + H2O => ADP + H+ + Phosphate in the cytosol. Nucleoside-triphosphatase (ATP) (EC 3.6.1.15, 3.6.1.3, 3.6.1.5, 3.6.1.8, 3.6.3.1, 3.6.3.10, 3.6.3.11, 3.6.3.12, 3.6.3.14, 3.6.3.15, 3.6.3.16, 3.6.3.17, 3.6.3.18, 3.6.3.19, 3.6.3.2, 3.6.3.20, 3.6.3.21, 3.6.3.22, 3.6.3.23, 3.6.3.24, 3.6.3.25, 3.6.3.26, 3.6.3.27, 3.6.3.28, 3.6.3.29, 3.6.3.3, 3.6.3.30, 3.6.3.31, 3.6.3.32, 3.6.3.33, 3.6.3.34, 3.6.3.35, 3.6.3.36, 3.6.3.37, 3.6.3.38, 3.6.3.39, 3.6.3.4, 3.6.3.40, 3.6.3.41, 3.6.3.42, 3.6.3.43, 3.6.3.44, 3.6.3.46, 3.6.3.47, 3.6.3.48, 3.6.3.49, 3.6.3.5, 3.6.3.50, 3.6.3.51, 3.6.3.52, 3.6.3.53, 3.6.3.54, 3.6.3.6, 3.6.3.7, 3.6.3.8, 3.6.3.9, 3.6.4.1, 3.6.4.10, 3.6.4.11, 3.6.4.12, 3.6.4.13, 3.6.4.2, 3.6.4.3, 3.6.4.4, 3.6.4.5, 3.6.4.6, 3.6.4.7, 3.6.4.8, 3.6.4.9), encoded by k141_24_34.
- ATP + H2O => ADP + H+ + Phosphate in the cytosol. ATP maintenance requirement (EC 3.6.1.15, 3.6.1.3, 3.6.1.5), no gene assigned.

Nitrite metabolism
- Nitrate + Reduced thioredoxin => H2O + Nitrite + Oxidized thioredoxin in the cytosol. NTRARz, encoded by k141_34_12.

ORN transport
- ATP [cytosol] + H2O [cytosol] + Ornithine [extracellular space] => ADP [cytosol] + H+ [cytosol] + Ornithine [cytosol] + Phosphate [cytosol]. Ornithine transport via ABC system (EC 3.6.3.21), encoded by k141_25_53.

Vitamin B6 metabolism
- 2-Oxoglutarate + Pyridoxamine 5'-phosphate => D-Glutamate + Pyridoxal 5'-phosphate in the cytosol. P52O, no gene assigned.
- H+ + NADPH + Pyridoxal => NADP+ + Pyridoxine in the cytosol. Pyridoxine:NADP+ 4-oxidoreductase (EC 1.1.1.65), encoded by k141_30_32.

TCA cycle
- ATP + Bicarbonate + Pyruvate => ADP + H+ + Oxaloacetate + Phosphate in the cytosol. Pyruvate carboxylase (EC 6.4.1.1), encoded by k141_36_6.
- Dihydrolipoamide + NAD+ => H+ + Lipoamide + NADH in the cytosol. Pyruvate dehydrogenase (dihydrolipoamide dehydrogenase) reversible (EC 1.8.1.4), encoded by k141_36_112 or k141_62_72.

Gluconeogenesis
- H+ + Lipoamide + Pyruvate => S-Acetyldihydrolipoamide + CO2 in the cytosol. Pyruvate dehydrogenase (lipoamide) (EC 1.2.4.1), encoded by k141_36_112.
- S-Acetyldihydrolipoamide + CoA <=> Acetyl-CoA + Dihydrolipoamide in the cytosol. Pyruvate dehydrogenase (dihydrolipoamide) reversible (EC 2.3.1.12, 2.3.1.168), no gene assigned.

Phenylalanine metabolism
- H2O + O2 + Phenethylamine => Hydrogen peroxide + Ammonium + Phenylacetaldehyde in the cytosol. Phenethylamine oxidase (EC 1.4.3.21, 1.4.3.22, 1.4.3.4, 1.4.3.6), no gene assigned.

Aromatic Compounds Degradation, Phenylacetyl CoA Catabolom
- H2O + Phenethylamine + Pyrroloquinoline-quinone => Ammonium + Phenylacetaldehyde + Reduced pyrroloquinoline-quinone in the periplasm. Phenethylamine pqq  oxidoreductase  deaminating, no gene assigned.

Pyruvate metabolism/TCA Reactions
- Bicarbonate + Phosphoenolpyruvate => Oxaloacetate + Phosphate in the cytosol. Phosphoenolpyruvate carboxylase, encoded by k141_12_1.

Phosphonate and phosphate metabolism
- Phosphonoacetaldehyde + H2O + H+ + NAD+ => NADH + Phosphonoacetate in the cytosol. PHHL2, encoded by k141_62_23.
- H2O + Phosphonoacetate <=> Acetate + 3 H+ + Phosphate in the cytosol. PHHL, no gene assigned.

Inorganic polyphosphates metabolism
- 47 GDP + Polyphosphate 50 => 47 GTP + Inorganic triphosphate in the cytosol. Polyphosphate utilization  GDP dependent, encoded by k141_49_26.
- 47 ATP + Inorganic triphosphate <=> 47 ADP + Polyphosphate 50 in the cytosol. Polyphosphate kinase  PolyP synthesis, encoded by k141_49_26.

Translation
- Alpha-D-Ribose 5-phosphate + Uracil => H2O + Pseudouridine 5 phosphate in the cytosol. Pseudouridylate synthase, encoded by k141_25_8 or k141_29_5.

Raffinose Metabolism
- H2O + Raffinose => D-Fructose + Melibiose in the cytosol. Raffinose hydrolyzing enzyme (EC 3.2.1.26), encoded by k141_25_27.

Alternate Carbon source
- H2O + Raffinose => D-Fructose + Melibiose in the periplasm. Raffinose hydrolase (EC 3.2.1.26), encoded by k141_25_27.

Oxidoreduction of electron transfer metabolites
- H+ + NADPH + Succinyl-CoA <=> CoA + NADP+ + Succinic semialdehyde in the cytosol. Succinyl-coA reductase (NADPH) (EC 1.2.1.76), encoded by k141_36_59.

Thiamin Biosynthesis
- L-Cysteine + 1-deoxy-D-xylulose + L-Tyrosine => 4-Hydroxy-benzyl alcohol + 4-Methyl-5-(2-hydroxyethyl)-thiazole + CO2 + H2O + 2 H+ + Ammonium + Pyruvate in the cytosol. THZSN, encoded by k141_62_92.

Aminosugar metabolism
- H2O + UDP-N-acetyl-D-glucosamine <=> N-Acetyl-D-mannosamine + H+ + UDP in the cytosol. UDP-N-acetyl-D-glucosamine 2-epimerase (Hydrolysis) (EC 3.2.1.183, 5.1.3.14, 5.1.3.7), encoded by k141_20_6 or k141_40_23.
- UDP-N-acetyl-D-glucosamine <=> UDP-N-acetyl-D-galactosamine in the cytosol. UDP-N-acetylglucosamine 4-epimerase (EC 5.1.3.2, 5.1.3.7), encoded by k141_36_128 or k141_40_23.

Peptidoglycan Metabolism
- Undecaprenyl-diphospho-N-acetylmuramoyl-L-alanyl-gamma-D-glutamyl-L-lysyl-D-alanyl-D-alanine + UDP-N-acetyl-D-glucosamine => H+ + Undecaprenyl-diphospho-N-acetylmuramoyl-(N-acetylglucosamine)-L-alanyl-gamma-D-glutamyl-L-lysyl-D-alanyl-D-alanine + UDP in the cytosol. UDP-N-acetylglucosamine-N-acetylmuramyl-(pentapeptide)pyrophosphoryl-undecaprenol N-acetylglucosamine transferase (EC 2.4.1.227), encoded by k141_6_181.